3-hydroxypropanoate cycle in an organism or community that the file does not name
Subsystem of output_orthofinder_from_IAI1 (PaulineGHG/aucomana), a genome-scale metabolic model of an organism or community that the file does not name. It holds 5 reactions and 7 genes.

- (R)-methylmalonyl-CoA ⇌ succinyl-CoA in the cytosol. methylmalonyl-CoA mutase, encoded by SF2902.
- 3-oxopropanoate + NADPH + H+ → 3-hydroxypropanoate + NADP+ in the cytosol. oxidoreductase subunit of the alternative pyrimidine degradation pathway, encoded by SF1011.
- hydrogencarbonate + H+ ⇌ CO2 + H2O in the cytosol. carbonic anhydrase, encoded by SF0123.
- a [biotin carboxyl-carrier-protein dimer]-N6-biotinyl-L-lysine + hydrogencarbonate + ATP → phosphate + a [carboxyl-carrier protein dimer]-N6-carboxybiotinyl-L-lysine + ADP + H+ in the cytosol. acetyl-CoA carboxylase, biotin carboxylase subunit, encoded by SF3294.
- acetyl-CoA + a [carboxyl-carrier protein dimer]-N6-carboxybiotinyl-L-lysine → a [biotin carboxyl-carrier-protein dimer]-N6-biotinyl-L-lysine + malonyl-CoA in the cytosol. putative semialdehyde dehydrogenase, encoded by (SF2392) or (SF2395) or (SF0175).